Vancomycin resistance - Bacillus thuringiensis HD-789
KEGG pathway btn01502
Organism: Bacillus thuringiensis HD-789 (Prokaryotes > Bacteria > Bacilli > Bacillus)
Projected from a reference pathway through KEGG orthologs, so not all of it need apply to this organism.
Class: Human Diseases > Drug resistance: antimicrobial

[Interactions and regulation (reference wiring, genes placed by orthology)]
  Vancomycin is linked to BTF1_11130 [vanSB] (relation type not given).
  BTF1_11130 [vanSB] activates BTF1_11125 [vanRB]/BTF1_23685 [vanRB] by phosphorylation.
  BTF1_11125 [vanRB]/BTF1_23685 [vanRB] induces expression of BTF1_13855 [vanY] group (BTF1_13855 [vanY], BTF1_22870 [vanY], BTF1_29367 [vanY], BTF1_15365 [vanY], BTF1_21115 [vanY], BTF1_07675 [vanY]).

[Genes]
  BTF1_11130: integral membrane sensor signal transduction histidine kinase [K18345; EC 2.7.13.3]
  BTF1_11125: two-component response regulator VanRB [K18344]
  BTF1_23685: DNA-binding response regulator [K18344]
  ddl (BTF1_27165): D-alanyl-alanine synthetase A [K01921; EC 6.3.2.4]
  ddl (BTF1_10275): D-alanyl-alanine synthetase A [K01921; EC 6.3.2.4]
  BTF1_07735: alanine racemase [K01775; EC 5.1.1.1]
  alr (BTF1_27200): alanine racemase [K01775; EC 5.1.1.1]
  BTF1_27170: UDP-N-acetylmuramoyl-tripeptide--D-alanyl-D-alanine ligase [K01929; EC 6.3.2.10]
  mraY (BTF1_17865): phospho-N-acetylmuramoyl-pentapeptide-transferase [K01000; EC 2.7.8.13]
  murG (BTF1_17850): undecaprenyldiphospho-muramoylpentapeptide beta-N-acetylglucosaminyltransferase [K02563; EC 2.4.1.227]
  BTF1_19635: undecaprenyldiphospho-muramoylpentapeptide beta-N-acetylglucosaminyltransferase [K02563; EC 2.4.1.227]
  BTF1_16800: undecaprenyldiphospho-muramoylpentapeptide beta-N-acetylglucosaminyltransferase [K02563; EC 2.4.1.227]
  BTF1_13855: D-alanyl-D-alanine carboxypeptidase [K07260; EC 3.4.17.14]
  BTF1_22870: D-alanyl-D-alanine carboxypeptidase [K07260; EC 3.4.17.14]
  BTF1_29367: D-alanyl-D-alanine carboxypeptidase [K07260; EC 3.4.17.14]
  BTF1_15365: D-alanyl-D-alanine carboxypeptidase [K07260; EC 3.4.17.14]
  BTF1_21115: D-alanyl-D-alanine carboxypeptidase [K07260; EC 3.4.17.14]
  BTF1_07675: D-alanyl-D-alanine carboxypeptidase [K07260; EC 3.4.17.14]
  BTF1_12455: vancomycin B-type resistance protein VanW [K18346]
